One subsystem of AGORA2 Escherichia coli MS 107 1, a genome-scale metabolic model of Escherichia coli MS 107 1, version 2.01: 8 reactions and 7 genes.

reaction | equation | compartment | EC | gene rule | PMID
(S)-3-Hydroxybutanoyl-coa[c] 3-epimerase | (S)-3-hydroxybutanoyl-CoA(4-) <=> (R)-3-hydroxybutanoyl-CoA(4-) | cytosol | 5.1.2.3 | (HMPREF9345_RS06380 or HMPREF9345_RS11685) or (HMPREF9345_RS06380 or HMPREF9345_RS11685) | -
Acetyl-CoA:acetoacetyl-CoA transferase, reversible | Acetoacetyl-CoA + Acetate <=> Acetoacetate + Acetyl-CoA | cytosol | 2.8.3.8 | HMPREF9345_RS07875 and HMPREF9345_RS07875 | -
(R)-3-Hydroxybutanoate:NAD+ oxidoreductase | (R)-3-hydroxybutyrate + NAD+ <=> Acetoacetate + H+ + NADH | cytosol | 1.1.1.30 | HMPREF9345_RS18895 | -
Acetyl-CoA:butyrate-CoA transferase, reversible | Acetate + Butanoyl-CoA <=> Acetyl-CoA + Butyrate | cytosol | 2.8.3.8 | HMPREF9345_RS07875 and HMPREF9345_RS07875 | -
glutaryl-CoA dehydrogenase | FAD + glutaryl-CoA(5-) + H+ => crotonoyl-CoA(4-) + CO2 + FADH2 | cytosol | 1.3.8.6 | - | -
malate decarboxylating oxidoreductase (decarboxylating) | D-Malate + NAD+ => CO2 + NADH + Pyruvate | cytosol | 1.1.1.83 | HMPREF9345_RS16845 and HMPREF9345_RS16845 | -
succinate-semialdehyde dehydrogenase (NAD), reversible | H2O + NAD+ + Succinic semialdehyde <=> 2 H+ + NADH + Succinate | cytosol | 1.2.1.16, 1.2.1.24 | HMPREF9345_RS02875 | -
succinate-semialdehyde dehydrogenase (NADP), reversible | H2O + NADP+ + Succinic semialdehyde <=> 2 H+ + NADPH + Succinate | cytosol | 1.2.1.16 | HMPREF9345_RS18530 | -

Subsystem: Butanoate metabolism